AGORA 1.03 Escherichia sp. 1_1_43: Fructose and mannose metabolism
Organism: Escherichia sp. 1_1_43
12 reactions and 12 genes.

1. D-Fructose 1-Phosphate D-Glyceraldehyde-3-Phosphate-Lyase, EC 4.1.2.13
   D-Fructose 1-phosphate <-> Dihydroxyacetone phosphate + D-Glyceraldehyde  (cytosol)
   Genes: 457400.3.peg.1273

2. L-fuculose 1-phosphate aldolase, EC 4.1.2.17
   L-Fuculose 1-phosphate <-> Dihydroxyacetone phosphate + (S)-lactaldehyde  (cytosol)
   Genes: 457400.3.peg.792

3. Rhamnulose-1-phosphate aldolase, EC 4.1.2.19
   L-Rhamnulose 1-phosphate <-> Dihydroxyacetone phosphate + (S)-lactaldehyde  (cytosol)
   Genes: 457400.3.peg.1965

4. L-fucose isomerase, EC 5.3.1.3
   L-fucose <-> L-fuculose  (cytosol)
   Genes: 457400.3.peg.794

5. L-fuculokinase, EC 2.7.1.51
   ATP + L-fuculose -> ADP + L-Fuculose 1-phosphate + H+  (cytosol)
   Genes: 457400.3.peg.795

6. mannitol-1-phosphate 5-dehydrogenase, EC 1.1.1.17
   D-Mannitol 1-phosphate + NAD+ <-> D-Fructose 6-phosphate + H+ + NADH  (cytosol)
   Genes: 457400.3.peg.1664

7. sorbitol-6-phosphate dehydrogenase, EC 1.1.1.140
   NAD+ + D-Sorbitol 6-phosphate <-> D-Fructose 6-phosphate + H+ + NADH  (cytosol)
   Genes: 457400.3.peg.684

8. L-rhamnose isomerase, EC 5.3.1.14
   L-Rhamnose <-> L-Rhamnulose  (cytosol)
   Genes: 457400.3.peg.1966

9. rhamnulokinase, EC 2.7.1.5
   ATP + L-Rhamnulose -> ADP + H+ + L-Rhamnulose 1-phosphate  (cytosol)
   Genes: 457400.3.peg.1967

10. D-Sorbitol Dehydrogenase (D-Fructose Producing), EC 1.1.1.14, 1.1.1.15
   NAD+ + D-glucitol -> D-Fructose + H+ + NADH  (cytosol)
   Genes: 457400.3.peg.34

11. Hexokinase (D-Fructose:ATP), EC 2.7.1.1, 2.7.1.4
   ATP + D-Fructose -> ADP + D-Fructose 6-phosphate + H+  (cytosol)
   Genes: 457400.3.peg.1942

12. xylose isomerase, EC 5.3.1.5
   D-glucose <-> D-Fructose  (cytosol)
   Genes: 457400.3.peg.1626